Organism: Homo sapiens

## Associated metabolites
PC(TXB2/22:5(4Z,7Z,10Z,13Z,16Z)); PC(TXB2/22:5(7Z,10Z,13Z,16Z,19Z)); PC(TXB2/22:6(4Z,7Z,10Z,13Z,16Z,19Z)); PC(TXB2/24:0); PC(TXB2/24:1(15Z)); PC(TXB2/2:0); PC(TXB2/DiMe(11,3)); PC(TXB2/DiMe(11,5)); PC(TXB2/DiMe(13,5)); PC(TXB2/DiMe(9,3)); PC(TXB2/DiMe(9,5)); PC(TXB2/P-16:0); PC(TXB2/P-18:0); PC(TXB2/P-18:1(11Z)); PC(TXB2/P-18:1(9Z)); PA(10:0/13:0); PA(10:0/17:0); PA(10:0/18:1(12Z)-2OH(9,10)); PA(10:0/18:1(12Z)-O(9S,10R)); PA(10:0/18:1(9Z)-O(12,13)); PA(10:0/18:2(10E,12Z)+=O(9)); PA(10:0/18:2(9Z,11E)+=O(13)); PA(10:0/18:3(10,12,15)-OH(9)); PA(10:0/18:3(9,11,15)-OH(13)); PA(10:0/19:0); PA(10:0/20:3(5Z,11Z,14Z)-O(8,9)); PA(10:0/20:3(5Z,8Z,11Z)-O(14R,15S)); PA(10:0/20:3(5Z,8Z,14Z)-O(11S,12R)); PA(10:0/20:3(6,8,11)-OH(5)); PA(10:0/20:3(8Z,11Z,14Z)-2OH(5,6)); PA(10:0/20:3(8Z,11Z,14Z)-O(5,6)); PA(10:0/20:4(5E,8Z,12Z,14Z)-OH(11R)); PA(10:0/20:4(5Z,7E,11Z,14Z)-OH(9)); PA(10:0/20:4(5Z,8Z,10E,14Z)-OH(12S)); PA(10:0/20:4(5Z,8Z,11Z,13E)+=O(15)); PA(10:0/20:4(5Z,8Z,11Z,13E)-OH(15S)); PA(10:0/20:4(5Z,8Z,11Z,14Z)-OH(16R)); PA(10:0/20:4(5Z,8Z,11Z,14Z)-OH(17)); PA(10:0/20:4(5Z,8Z,11Z,14Z)-OH(18R)); PA(10:0/20:4(5Z,8Z,11Z,14Z)-OH(19S)); PA(10:0/20:4(5Z,8Z,11Z,14Z)-OH(20)); PA(10:0/20:4(6E,8Z,11Z,13E)-2OH(5S,15S)); PA(10:0/20:4(6E,8Z,11Z,14Z)+=O(5)); PA(10:0/20:4(6E,8Z,11Z,14Z)-OH(5S)); PA(10:0/20:4(6Z,8E,10E,14Z)-2OH(5S,12R)); PA(10:0/20:4(7E,9E,11Z,13E)-3OH(5S,6R,15S)); PA(10:0/20:4(8Z,11Z,14Z,17Z)-2OH(5S,6R)); PA(10:0/20:5(5Z,8Z,10E,14Z,17Z)-OH(12)); PA(10:0/20:5(5Z,8Z,11Z,14Z,16E)-OH(18)); PA(10:0/20:5(5Z,8Z,11Z,14Z,16E)-OH(18R)); PA(10:0/20:5(6E,8Z,11Z,14Z,17Z)-OH(5)); PA(10:0/20:5(7Z,9Z,11E,13E,17Z)-3OH(5,6,15)); PA(10:0/21:0); PA(10:0/22:0); PA(10:0/22:5(4Z,7Z,10Z,13Z,19Z)-O(16,17)); PA(10:0/22:6(4Z,7Z,10Z,12E,16Z,19Z)-OH(14)); PA(10:0/22:6(4Z,7Z,10Z,13E,15E,19Z)-OH(17)); PA(10:0/22:6(4Z,7Z,11E,13Z,15E,19Z)-2OH(10S,17)); PA(10:0/22:6(4Z,8Z,10Z,13Z,16Z,19Z)-OH(7)); PA(10:0/22:6(5Z,7Z,10Z,13Z,16Z,19Z)-OH(4)); PA(10:0/22:6(5Z,8E,10Z,13Z,15E,19Z)-2OH(7S, 17S)); PA(10:0/5-iso PGF2VI); PA(10:0/6 keto-PGF1alpha); PA(10:0/8:0); PA(10:0/a-13:0); PA(10:0/a-15:0); PA(10:0/a-17:0); PA(10:0/a-21:0); PA(10:0/a-25:0); PA(10:0/i-12:0); PA(10:0/i-13:0); PA(10:0/i-14:0); PA(10:0/i-15:0); PA(10:0/i-16:0); PA(10:0/i-17:0); PA(10:0/i-18:0); PA(10:0/i-19:0); PA(10:0/i-20:0); PA(10:0/i-21:0); PA(10:0/i-22:0); PA(10:0/i-24:0); PA(10:0/LTE4); PA(10:0/PGD1); PA(10:0/PGD2); PA(10:0/PGE1); PA(10:0/PGE2); PA(10:0/PGF1alpha); PA(10:0/PGF2alpha); PA(10:0/PGJ2); PA(10:0/TXB2); PA(12:0/18:1(12Z)-2OH(9,10)); PA(12:0/18:1(12Z)-O(9S,10R)); PA(12:0/18:1(9Z)-O(12,13)); PA(12:0/18:2(10E,12Z)+=O(9)); PA(12:0/18:2(9Z,11E)+=O(13)); PA(12:0/18:3(10,12,15)-OH(9)); PA(12:0/18:3(9,11,15)-OH(13)); PA(12:0/20:3(5Z,8Z,11Z)-O(14R,15S)); PA(12:0/20:3(5Z,8Z,14Z)-O(11S,12R)); PA(12:0/20:3(6,8,11)-OH(5)); PA(12:0/20:3(8Z,11Z,14Z)-2OH(5,6)); PA(12:0/20:3(8Z,11Z,14Z)-O(5,6)); PA(12:0/20:4(5E,8Z,12Z,14Z)-OH(11R)); PA(12:0/20:4(5Z,7E,11Z,14Z)-OH(9)); PA(12:0/20:4(5Z,8Z,10E,14Z)-OH(12S)); PA(12:0/20:4(5Z,8Z,11Z,13E)+=O(15)); PA(12:0/20:4(5Z,8Z,11Z,13E)-OH(15S)); PA(12:0/20:4(5Z,8Z,11Z,14Z)-OH(16R)); PA(12:0/20:4(5Z,8Z,11Z,14Z)-OH(17)); PA(12:0/20:4(5Z,8Z,11Z,14Z)-OH(18R)); PA(12:0/20:4(5Z,8Z,11Z,14Z)-OH(19S)); PA(12:0/20:4(5Z,8Z,11Z,14Z)-OH(20)); PA(12:0/20:4(6E,8Z,11Z,13E)-2OH(5S,15S)); PA(12:0/20:4(6E,8Z,11Z,14Z)+=O(5)); PA(12:0/20:4(6E,8Z,11Z,14Z)-OH(5S)); PA(12:0/20:4(6Z,8E,10E,14Z)-2OH(5S,12R)); PA(12:0/20:4(7E,9E,11Z,13E)-3OH(5S,6R,15S)); PA(12:0/20:4(8Z,11Z,14Z,17Z)-2OH(5S,6R)); PA(12:0/20:5(5Z,8Z,10E,14Z,17Z)-OH(12)); PA(12:0/20:5(5Z,8Z,11Z,14Z,16E)-OH(18)); PA(12:0/20:5(5Z,8Z,11Z,14Z,16E)-OH(18R)); PA(12:0/20:5(6E,8Z,11Z,14Z,17Z)-OH(5)); PA(12:0/20:5(7Z,9Z,11E,13E,17Z)-3OH(5,6,15)); PA(12:0/22:5(4Z,7Z,10Z,13Z,19Z)-O(16,17)); PA(12:0/22:6(4Z,7Z,10Z,12E,16Z,19Z)-OH(14)); PA(12:0/22:6(4Z,7Z,10Z,13E,15E,19Z)-OH(17)); PA(12:0/22:6(4Z,7Z,11E,13Z,15E,19Z)-2OH(10S,17)); PA(12:0/22:6(4Z,8Z,10Z,13Z,16Z,19Z)-OH(7)); PA(12:0/22:6(5Z,7Z,10Z,13Z,16Z,19Z)-OH(4)); PA(12:0/22:6(5Z,8E,10Z,13Z,15E,19Z)-2OH(7S, 17S)); PA(12:0/5-iso PGF2VI); PA(12:0/6 keto-PGF1alpha); PA(12:0/LTE4); PA(12:0/PGD1); PA(12:0/PGD2); PA(12:0/PGE1); PA(12:0/PGE2); PA(12:0/PGF1alpha); PA(12:0/PGF2alpha); PA(12:0/PGJ2); PA(12:0/TXB2); PA(13:0/18:1(12Z)-2OH(9,10)); PA(13:0/18:1(12Z)-O(9S,10R)); PA(13:0/18:1(9Z)-O(12,13)); PA(13:0/18:2(10E,12Z)+=O(9)); PA(13:0/18:2(9Z,11E)+=O(13)); PA(13:0/18:3(10,12,15)-OH(9)); PA(13:0/18:3(9,11,15)-OH(13)); PA(13:0/20:3(5Z,11Z,14Z)-O(8,9)); PA(13:0/20:3(5Z,8Z,11Z)-O(14R,15S)); PA(13:0/20:3(5Z,8Z,14Z)-O(11S,12R)); PA(13:0/20:3(6,8,11)-OH(5)); PA(13:0/20:3(8Z,11Z,14Z)-2OH(5,6)); PA(13:0/20:3(8Z,11Z,14Z)-O(5,6)); PA(13:0/20:4(5E,8Z,12Z,14Z)-OH(11R)); PA(13:0/20:4(5Z,7E,11Z,14Z)-OH(9)); PA(13:0/20:4(5Z,8Z,10E,14Z)-OH(12S)); PA(13:0/20:4(5Z,8Z,11Z,13E)+=O(15)); PA(13:0/20:4(5Z,8Z,11Z,13E)-OH(15S)); PA(13:0/20:4(5Z,8Z,11Z,14Z)-OH(16R)); PA(13:0/20:4(5Z,8Z,11Z,14Z)-OH(17)); PA(13:0/20:4(5Z,8Z,11Z,14Z)-OH(18R)); PA(13:0/20:4(5Z,8Z,11Z,14Z)-OH(19S)); PA(13:0/20:4(5Z,8Z,11Z,14Z)-OH(20)); PA(13:0/20:4(6E,8Z,11Z,13E)-2OH(5S,15S)); PA(13:0/20:4(6E,8Z,11Z,14Z)+=O(5)); PA(13:0/20:4(6E,8Z,11Z,14Z)-OH(5S)); PA(13:0/20:4(6Z,8E,10E,14Z)-2OH(5S,12R)); PA(13:0/20:4(7E,9E,11Z,13E)-3OH(5S,6R,15S)); PA(13:0/20:4(8Z,11Z,14Z,17Z)-2OH(5S,6R)); PA(13:0/20:5(5Z,8Z,10E,14Z,17Z)-OH(12)); PA(13:0/20:5(5Z,8Z,11Z,14Z,16E)-OH(18)); PA(13:0/20:5(5Z,8Z,11Z,14Z,16E)-OH(18R)); PA(13:0/20:5(6E,8Z,11Z,14Z,17Z)-OH(5)); PA(13:0/20:5(7Z,9Z,11E,13E,17Z)-3OH(5,6,15)); PA(13:0/22:5(4Z,7Z,10Z,13Z,19Z)-O(16,17)); PA(13:0/22:6(4Z,7Z,10Z,12E,16Z,19Z)-OH(14)); PA(13:0/22:6(4Z,7Z,10Z,13E,15E,19Z)-OH(17)); PA(13:0/22:6(4Z,7Z,11E,13Z,15E,19Z)-2OH(10S,17)); PA(13:0/22:6(4Z,8Z,10Z,13Z,16Z,19Z)-OH(7)); PA(13:0/22:6(5Z,7Z,10Z,13Z,16Z,19Z)-OH(4)); PA(13:0/22:6(5Z,8E,10Z,13Z,15E,19Z)-2OH(7S, 17S)); PA(13:0/5-iso PGF2VI); PA(13:0/6 keto-PGF1alpha); PA(13:0/LTE4); PA(13:0/PGD1); PA(13:0/PGD2); PA(13:0/PGE1); PA(13:0/PGE2); PA(13:0/PGF1alpha); PA(13:0/PGF2alpha); PA(13:0/PGJ2); PA(13:0/TXB2); PA(14:0/18:1(12Z)-2OH(9,10)); PA(14:0/18:1(12Z)-O(9S,10R)); PA(14:0/18:1(9Z)-O(12,13)); PA(14:0/18:2(10E,12Z)+=O(9)); PA(14:0/18:2(9Z,11E)+=O(13)); PA(14:0/18:2(9Z,12Z)); PA(14:0/18:3(10,12,15)-OH(9)); PA(14:0/18:3(6Z,9Z,12Z)); PA(14:0/18:3(9,11,15)-OH(13)); PA(14:0/18:3(9Z,12Z,15Z)); PA(14:0/18:4(6Z,9Z,12Z,15Z)); PA(14:0/20:0); PA(14:0/20:2(11Z,14Z)); PA(14:0/20:3(5Z,11Z,14Z)-O(8,9)); PA(14:0/20:3(5Z,8Z,11Z)); PA(14:0/20:3(5Z,8Z,11Z)-O(14R,15S)); PA(14:0/20:3(5Z,8Z,14Z)-O(11S,12R)); PA(14:0/20:3(6,8,11)-OH(5)); PA(14:0/20:3(8Z,11Z,14Z)); PA(14:0/20:3(8Z,11Z,14Z)-2OH(5,6)); PA(14:0/20:3(8Z,11Z,14Z)-O(5,6)); PA(14:0/20:4(5E,8Z,12Z,14Z)-OH(11R)); PA(14:0/20:4(5Z,7E,11Z,14Z)-OH(9)); PA(14:0/20:4(5Z,8Z,10E,14Z)-OH(12S)); PA(14:0/20:4(5Z,8Z,11Z,13E)+=O(15)); PA(14:0/20:4(5Z,8Z,11Z,13E)-OH(15S)); PA(14:0/20:4(5Z,8Z,11Z,14Z)); PA(14:0/20:4(5Z,8Z,11Z,14Z)-OH(16R)); PA(14:0/20:4(5Z,8Z,11Z,14Z)-OH(17)); PA(14:0/20:4(5Z,8Z,11Z,14Z)-OH(18R)); PA(14:0/20:4(5Z,8Z,11Z,14Z)-OH(19S)); PA(14:0/20:4(5Z,8Z,11Z,14Z)-OH(20)); PA(14:0/20:4(6E,8Z,11Z,13E)-2OH(5S,15S)); PA(14:0/20:4(6E,8Z,11Z,14Z)+=O(5)); PA(14:0/20:4(6E,8Z,11Z,14Z)-OH(5S)); PA(14:0/20:4(6Z,8E,10E,14Z)-2OH(5S,12R)); PA(14:0/20:4(7E,9E,11Z,13E)-3OH(5S,6R,15S)); PA(14:0/20:4(8Z,11Z,14Z,17Z)); PA(14:0/20:4(8Z,11Z,14Z,17Z)-2OH(5S,6R)); PA(14:0/20:5(5Z,8Z,10E,14Z,17Z)-OH(12)); PA(14:0/20:5(5Z,8Z,11Z,14Z,16E)-OH(18)); PA(14:0/20:5(5Z,8Z,11Z,14Z,16E)-OH(18R)); PA(14:0/20:5(5Z,8Z,11Z,14Z,17Z)); PA(14:0/20:5(6E,8Z,11Z,14Z,17Z)-OH(5)); PA(14:0/20:5(7Z,9Z,11E,13E,17Z)-3OH(5,6,15)); PA(14:0/22:0); PA(14:0/22:1(13Z)); PA(14:0/22:2(13Z,16Z)); PA(14:0/22:4(7Z,10Z,13Z,16Z)); PA(14:0/22:5(4Z,7Z,10Z,13Z,16Z)); PA(14:0/22:5(4Z,7Z,10Z,13Z,19Z)-O(16,17)); PA(14:0/22:5(7Z,10Z,13Z,16Z,19Z)); PA(14:0/22:6(4Z,7Z,10Z,12E,16Z,19Z)-OH(14)); PA(14:0/22:6(4Z,7Z,10Z,13E,15E,19Z)-OH(17)); PA(14:0/22:6(4Z,7Z,10Z,13Z,16Z,19Z)); PA(14:0/22:6(4Z,7Z,11E,13Z,15E,19Z)-2OH(10S,17)); PA(14:0/22:6(4Z,8Z,10Z,13Z,16Z,19Z)-OH(7)); PA(14:0/22:6(5Z,7Z,10Z,13Z,16Z,19Z)-OH(4)); PA(14:0/22:6(5Z,8E,10Z,13Z,15E,19Z)-2OH(7S, 17S)); PA(14:0/24:0); PA(14:0/24:1(15Z)); PA(14:0/5-iso PGF2VI); PA(14:0/6 keto-PGF1alpha); PA(14:0/LTE4); PA(14:0/PGD1); PA(14:0/PGD2); PA(14:0/PGE1); PA(14:0/PGE2); PA(14:0/PGF1alpha); PA(14:0/PGF2alpha); PA(14:0/PGJ2); PA(14:0/TXB2); PA(14:1(9Z)/14:0); PA(14:1(9Z)/18:1(12Z)-2OH(9,10)); PA(14:1(9Z)/18:1(12Z)-O(9S,10R)); PA(14:1(9Z)/18:1(9Z)-O(12,13)); PA(14:1(9Z)/18:2(10E,12Z)+=O(9)); PA(14:1(9Z)/18:2(9Z,11E)+=O(13)); PA(14:1(9Z)/18:2(9Z,12Z)); PA(14:1(9Z)/18:3(10,12,15)-OH(9)); PA(14:1(9Z)/18:3(6Z,9Z,12Z)); PA(14:1(9Z)/18:3(9,11,15)-OH(13)); PA(14:1(9Z)/18:3(9Z,12Z,15Z)); PA(14:1(9Z)/18:4(6Z,9Z,12Z,15Z)); PA(14:1(9Z)/20:2(11Z,14Z)); PA(14:1(9Z)/20:3(5Z,11Z,14Z)-O(8,9)); PA(14:1(9Z)/20:3(5Z,8Z,11Z)); PA(14:1(9Z)/20:3(5Z,8Z,11Z)-O(14R,15S)); PA(14:1(9Z)/20:3(5Z,8Z,14Z)-O(11S,12R)); PA(14:1(9Z)/20:3(6,8,11)-OH(5)); PA(14:1(9Z)/20:3(8Z,11Z,14Z)); PA(14:1(9Z)/20:3(8Z,11Z,14Z)-2OH(5,6)); PA(14:1(9Z)/20:3(8Z,11Z,14Z)-O(5,6)); PA(14:1(9Z)/20:4(5E,8Z,12Z,14Z)-OH(11R)); PA(14:1(9Z)/20:4(5Z,7E,11Z,14Z)-OH(9)); PA(14:1(9Z)/20:4(5Z,8Z,10E,14Z)-OH(12S)); PA(14:1(9Z)/20:4(5Z,8Z,11Z,13E)+=O(15)); PA(14:1(9Z)/20:4(5Z,8Z,11Z,13E)-OH(15S)); PA(14:1(9Z)/20:4(5Z,8Z,11Z,14Z)); PA(14:1(9Z)/20:4(5Z,8Z,11Z,14Z)-OH(16R)); PA(14:1(9Z)/20:4(5Z,8Z,11Z,14Z)-OH(17)); PA(14:1(9Z)/20:4(5Z,8Z,11Z,14Z)-OH(18R)); PA(14:1(9Z)/20:4(5Z,8Z,11Z,14Z)-OH(19S)); PA(14:1(9Z)/20:4(5Z,8Z,11Z,14Z)-OH(20)); PA(14:1(9Z)/20:4(6E,8Z,11Z,13E)-2OH(5S,15S)); PA(14:1(9Z)/20:4(6E,8Z,11Z,14Z)+=O(5)); PA(14:1(9Z)/20:4(6E,8Z,11Z,14Z)-OH(5S)); PA(14:1(9Z)/20:4(6Z,8E,10E,14Z)-2OH(5S,12R)); PA(14:1(9Z)/20:4(7E,9E,11Z,13E)-3OH(5S,6R,15S)); PA(14:1(9Z)/20:4(8Z,11Z,14Z,17Z)); PA(14:1(9Z)/20:4(8Z,11Z,14Z,17Z)-2OH(5S,6R)); PA(14:1(9Z)/20:5(5Z,8Z,10E,14Z,17Z)-OH(12)); PA(14:1(9Z)/20:5(5Z,8Z,11Z,14Z,16E)-OH(18)); PA(14:1(9Z)/20:5(5Z,8Z,11Z,14Z,16E)-OH(18R)); PA(14:1(9Z)/20:5(5Z,8Z,11Z,14Z,17Z)); PA(14:1(9Z)/20:5(6E,8Z,11Z,14Z,17Z)-OH(5)); PA(14:1(9Z)/20:5(7Z,9Z,11E,13E,17Z)-3OH(5,6,15)); PA(14:1(9Z)/22:1(13Z)); PA(14:1(9Z)/22:2(13Z,16Z)); PA(14:1(9Z)/22:4(7Z,10Z,13Z,16Z)); PA(14:1(9Z)/22:5(4Z,7Z,10Z,13Z,16Z)); PA(14:1(9Z)/22:5(4Z,7Z,10Z,13Z,19Z)-O(16,17)); PA(14:1(9Z)/22:5(7Z,10Z,13Z,16Z,19Z)); PA(14:1(9Z)/22:6(4Z,7Z,10Z,12E,16Z,19Z)-OH(14)); PA(14:1(9Z)/22:6(4Z,7Z,10Z,13E,15E,19Z)-OH(17)); PA(14:1(9Z)/22:6(4Z,7Z,10Z,13Z,16Z,19Z)); PA(14:1(9Z)/22:6(4Z,7Z,11E,13Z,15E,19Z)-2OH(10S,17)); PA(14:1(9Z)/22:6(4Z,8Z,10Z,13Z,16Z,19Z)-OH(7)); PA(14:1(9Z)/22:6(5Z,7Z,10Z,13Z,16Z,19Z)-OH(4)); PA(14:1(9Z)/22:6(5Z,8E,10Z,13Z,15E,19Z)-2OH(7S, 17S)); PA(14:1(9Z)/24:0); PA(14:1(9Z)/24:1(15Z)); PA(14:1(9Z)/5-iso PGF2VI); PA(14:1(9Z)/6 keto-PGF1alpha); PA(14:1(9Z)/LTE4); PA(14:1(9Z)/PGD1); PA(14:1(9Z)/PGD2); PA(14:1(9Z)/PGE1); PA(14:1(9Z)/PGE2); PA(14:1(9Z)/PGF1alpha); PA(14:1(9Z)/PGF2alpha); PA(14:1(9Z)/PGJ2); PA(14:1(9Z)/TXB2); PA(15:0/14:0); PA(15:0/14:1(9Z)); PA(15:0/18:0); PA(15:0/18:1(12Z)-2OH(9,10)); PA(15:0/18:1(12Z)-O(9S,10R)); PA(15:0/18:1(9Z)-O(12,13)); PA(15:0/18:2(10E,12Z)+=O(9)); PA(15:0/18:2(9Z,11E)+=O(13)); PA(15:0/18:2(9Z,12Z)); PA(15:0/18:3(10,12,15)-OH(9)); PA(15:0/18:3(6Z,9Z,12Z)); PA(15:0/18:3(9,11,15)-OH(13)); PA(15:0/18:3(9Z,12Z,15Z)); PA(15:0/18:4(6Z,9Z,12Z,15Z)); PA(15:0/20:0); PA(15:0/20:2(11Z,14Z)); PA(15:0/20:3(5Z,11Z,14Z)-O(8,9)); PA(15:0/20:3(5Z,8Z,11Z)); PA(15:0/20:3(5Z,8Z,11Z)-O(14R,15S)); PA(15:0/20:3(5Z,8Z,14Z)-O(11S,12R)); PA(15:0/20:3(6,8,11)-OH(5)); PA(15:0/20:3(8Z,11Z,14Z)); PA(15:0/20:3(8Z,11Z,14Z)-2OH(5,6)); PA(15:0/20:3(8Z,11Z,14Z)-O(5,6)); PA(15:0/20:4(5E,8Z,12Z,14Z)-OH(11R)); PA(15:0/20:4(5Z,7E,11Z,14Z)-OH(9)); PA(15:0/20:4(5Z,8Z,10E,14Z)-OH(12S)); PA(15:0/20:4(5Z,8Z,11Z,13E)+=O(15)); PA(15:0/20:4(5Z,8Z,11Z,13E)-OH(15S)); PA(15:0/20:4(5Z,8Z,11Z,14Z)); PA(15:0/20:4(5Z,8Z,11Z,14Z)-OH(16R)); PA(15:0/20:4(5Z,8Z,11Z,14Z)-OH(17)); PA(15:0/20:4(5Z,8Z,11Z,14Z)-OH(18R)); PA(15:0/20:4(5Z,8Z,11Z,14Z)-OH(19S)); PA(15:0/20:4(5Z,8Z,11Z,14Z)-OH(20)); PA(15:0/20:4(6E,8Z,11Z,13E)-2OH(5S,15S)); PA(15:0/20:4(6E,8Z,11Z,14Z)+=O(5)); PA(15:0/20:4(6E,8Z,11Z,14Z)-OH(5S)); PA(15:0/20:4(6Z,8E,10E,14Z)-2OH(5S,12R)); PA(15:0/20:4(7E,9E,11Z,13E)-3OH(5S,6R,15S)); PA(15:0/20:4(8Z,11Z,14Z,17Z)); PA(15:0/20:4(8Z,11Z,14Z,17Z)-2OH(5S,6R)); PA(15:0/20:5(5Z,8Z,10E,14Z,17Z)-OH(12)); PA(15:0/20:5(5Z,8Z,11Z,14Z,16E)-OH(18)); PA(15:0/20:5(5Z,8Z,11Z,14Z,16E)-OH(18R)); PA(15:0/20:5(5Z,8Z,11Z,14Z,17Z)); PA(15:0/20:5(6E,8Z,11Z,14Z,17Z)-OH(5)); PA(15:0/20:5(7Z,9Z,11E,13E,17Z)-3OH(5,6,15)); PA(15:0/22:0); PA(15:0/22:1(13Z)); PA(15:0/22:2(13Z,16Z)); PA(15:0/22:4(7Z,10Z,13Z,16Z)); PA(15:0/22:5(4Z,7Z,10Z,13Z,16Z)); PA(15:0/22:5(4Z,7Z,10Z,13Z,19Z)-O(16,17)); PA(15:0/22:5(7Z,10Z,13Z,16Z,19Z)); PA(15:0/22:6(4Z,7Z,10Z,12E,16Z,19Z)-OH(14)); PA(15:0/22:6(4Z,7Z,10Z,13E,15E,19Z)-OH(17)); PA(15:0/22:6(4Z,7Z,10Z,13Z,16Z,19Z)); PA(15:0/22:6(4Z,7Z,11E,13Z,15E,19Z)-2OH(10S,17)); PA(15:0/22:6(4Z,8Z,10Z,13Z,16Z,19Z)-OH(7)); PA(15:0/22:6(5Z,7Z,10Z,13Z,16Z,19Z)-OH(4)); PA(15:0/22:6(5Z,8E,10Z,13Z,15E,19Z)-2OH(7S, 17S)); PA(15:0/24:0); PA(15:0/24:1(15Z)); PA(15:0/5-iso PGF2VI); PA(15:0/6 keto-PGF1alpha); PA(15:0/LTE4); PA(15:0/PGD1); PA(15:0/PGD2); PA(15:0/PGE1); PA(15:0/PGE2); PA(15:0/PGF1alpha); PA(15:0/PGF2alpha); PA(15:0/PGJ2); PA(15:0/TXB2); PA(16:0/14:0); PA(16:0/14:1(9Z)); PA(16:0/15:0); PA(16:0/18:1(12Z)-2OH(9,10)); PA(16:0/18:1(12Z)-O(9S,10R)); PA(16:0/18:1(9Z)-O(12,13)); PA(16:0/18:2(10E,12Z)+=O(9)); PA(16:0/18:2(9Z,11E)+=O(13)); PA(16:0/18:3(10,12,15)-OH(9)); PA(16:0/18:3(6Z,9Z,12Z)); PA(16:0/18:3(9,11,15)-OH(13)); PA(16:0/18:3(9Z,12Z,15Z)); PA(16:0/18:4(6Z,9Z,12Z,15Z)); PA(16:0/20:0); PA(16:0/20:2(11Z,14Z)); PA(16:0/20:3(5Z,11Z,14Z)-O(8,9)); PA(16:0/20:3(5Z,8Z,11Z)); PA(16:0/20:3(5Z,8Z,11Z)-O(14R,15S)); PA(16:0/20:3(5Z,8Z,14Z)-O(11S,12R)); PA(16:0/20:3(6,8,11)-OH(5)); PA(16:0/20:3(8Z,11Z,14Z)); PA(16:0/20:3(8Z,11Z,14Z)-2OH(5,6)); PA(16:0/20:3(8Z,11Z,14Z)-O(5,6)); PA(16:0/20:4(5E,8Z,12Z,14Z)-OH(11R)); PA(16:0/20:4(5Z,7E,11Z,14Z)-OH(9)); PA(16:0/20:4(5Z,8Z,10E,14Z)-OH(12S)); PA(16:0/20:4(5Z,8Z,11Z,13E)+=O(15)); PA(16:0/20:4(5Z,8Z,11Z,13E)-OH(15S)); PA(16:0/20:4(5Z,8Z,11Z,14Z)); PA(16:0/20:4(5Z,8Z,11Z,14Z)-OH(16R)); PA(16:0/20:4(5Z,8Z,11Z,14Z)-OH(17)); PA(16:0/20:4(5Z,8Z,11Z,14Z)-OH(18R)); PA(16:0/20:4(5Z,8Z,11Z,14Z)-OH(19S)); PA(16:0/20:4(5Z,8Z,11Z,14Z)-OH(20)); PA(16:0/20:4(6E,8Z,11Z,13E)-2OH(5S,15S)); PA(16:0/20:4(6E,8Z,11Z,14Z)+=O(5)); PA(16:0/20:4(6E,8Z,11Z,14Z)-OH(5S)); PA(16:0/20:4(6Z,8E,10E,14Z)-2OH(5S,12R)); PA(16:0/20:4(7E,9E,11Z,13E)-3OH(5S,6R,15S)); PA(16:0/20:4(8Z,11Z,14Z,17Z)); PA(16:0/20:4(8Z,11Z,14Z,17Z)-2OH(5S,6R)); PA(16:0/20:5(5Z,8Z,10E,14Z,17Z)-OH(12)); PA(16:0/20:5(5Z,8Z,11Z,14Z,16E)-OH(18)); PA(16:0/20:5(5Z,8Z,11Z,14Z,16E)-OH(18R)); PA(16:0/20:5(5Z,8Z,11Z,14Z,17Z)); PA(16:0/20:5(6E,8Z,11Z,14Z,17Z)-OH(5)); PA(16:0/20:5(7Z,9Z,11E,13E,17Z)-3OH(5,6,15)); PA(16:0/22:0); PA(16:0/22:1(13Z)); PA(16:0/22:2(13Z,16Z)); PA(16:0/22:4(7Z,10Z,13Z,16Z)); PA(16:0/22:5(4Z,7Z,10Z,13Z,16Z)); PA(16:0/22:5(4Z,7Z,10Z,13Z,19Z)-O(16,17)); PA(16:0/22:5(7Z,10Z,13Z,16Z,19Z)); PA(16:0/22:6(4Z,7Z,10Z,12E,16Z,19Z)-OH(14)); PA(16:0/22:6(4Z,7Z,10Z,13E,15E,19Z)-OH(17)); PA(16:0/22:6(4Z,7Z,10Z,13Z,16Z,19Z)); PA(16:0/22:6(4Z,7Z,11E,13Z,15E,19Z)-2OH(10S,17)); PA(16:0/22:6(4Z,8Z,10Z,13Z,16Z,19Z)-OH(7)); PA(16:0/22:6(5Z,7Z,10Z,13Z,16Z,19Z)-OH(4)); PA(16:0/22:6(5Z,8E,10Z,13Z,15E,19Z)-2OH(7S, 17S)); PA(16:0/24:0); PA(16:0/24:1(15Z)); PA(16:0/5-iso PGF2VI); PA(16:0/6 keto-PGF1alpha); PA(16:0/LTE4); PA(16:0/PGD1); PA(16:0/PGD2); PA(16:0/PGE1); PA(16:0/PGE2); PA(16:0/PGF1alpha); PA(16:0/PGF2alpha); PA(16:0/PGJ2); PA(16:0/TXB2); PA(16:1(9Z)/14:0); PA(16:1(9Z)/14:1(9Z)); PA(16:1(9Z)/15:0); PA(16:1(9Z)/16:0); PA(16:1(9Z)/18:1(12Z)-2OH(9,10)); PA(16:1(9Z)/18:1(12Z)-O(9S,10R)); PA(16:1(9Z)/18:1(9Z)-O(12,13)); PA(16:1(9Z)/18:2(10E,12Z)+=O(9)); PA(16:1(9Z)/18:2(9Z,11E)+=O(13)); PA(16:1(9Z)/18:2(9Z,12Z)); PA(16:1(9Z)/18:3(10,12,15)-OH(9)); PA(16:1(9Z)/18:3(6Z,9Z,12Z)); PA(16:1(9Z)/18:3(9,11,15)-OH(13)); PA(16:1(9Z)/18:3(9Z,12Z,15Z)); PA(16:1(9Z)/18:4(6Z,9Z,12Z,15Z)); PA(16:1(9Z)/20:2(11Z,14Z)); PA(16:1(9Z)/20:3(5Z,11Z,14Z)-O(8,9)); PA(16:1(9Z)/20:3(5Z,8Z,11Z)); PA(16:1(9Z)/20:3(5Z,8Z,11Z)-O(14R,15S)); PA(16:1(9Z)/20:3(5Z,8Z,14Z)-O(11S,12R)); PA(16:1(9Z)/20:3(6,8,11)-OH(5)); PA(16:1(9Z)/20:3(8Z,11Z,14Z)); PA(16:1(9Z)/20:3(8Z,11Z,14Z)-2OH(5,6)); PA(16:1(9Z)/20:3(8Z,11Z,14Z)-O(5,6)); PA(16:1(9Z)/20:4(5E,8Z,12Z,14Z)-OH(11R)); PA(16:1(9Z)/20:4(5Z,7E,11Z,14Z)-OH(9)); PA(16:1(9Z)/20:4(5Z,8Z,10E,14Z)-OH(12S)); PA(16:1(9Z)/20:4(5Z,8Z,11Z,13E)+=O(15)); PA(16:1(9Z)/20:4(5Z,8Z,11Z,13E)-OH(15S)); PA(16:1(9Z)/20:4(5Z,8Z,11Z,14Z)); PA(16:1(9Z)/20:4(5Z,8Z,11Z,14Z)-OH(16R)); PA(16:1(9Z)/20:4(5Z,8Z,11Z,14Z)-OH(17)); PA(16:1(9Z)/20:4(5Z,8Z,11Z,14Z)-OH(18R)); PA(16:1(9Z)/20:4(5Z,8Z,11Z,14Z)-OH(19S)); PA(16:1(9Z)/20:4(5Z,8Z,11Z,14Z)-OH(20)); PA(16:1(9Z)/20:4(6E,8Z,11Z,13E)-2OH(5S,15S)); PA(16:1(9Z)/20:4(6E,8Z,11Z,14Z)+=O(5)); PA(16:1(9Z)/20:4(6E,8Z,11Z,14Z)-OH(5S)); PA(16:1(9Z)/20:4(6Z,8E,10E,14Z)-2OH(5S,12R)); PA(16:1(9Z)/20:4(7E,9E,11Z,13E)-3OH(5S,6R,15S)); PA(16:1(9Z)/20:4(8Z,11Z,14Z,17Z)); PA(16:1(9Z)/20:4(8Z,11Z,14Z,17Z)-2OH(5S,6R)); PA(16:1(9Z)/20:5(5Z,8Z,10E,14Z,17Z)-OH(12)); PA(16:1(9Z)/20:5(5Z,8Z,11Z,14Z,16E)-OH(18)); PA(16:1(9Z)/20:5(5Z,8Z,11Z,14Z,16E)-OH(18R)); PA(16:1(9Z)/20:5(5Z,8Z,11Z,14Z,17Z)); PA(16:1(9Z)/20:5(6E,8Z,11Z,14Z,17Z)-OH(5)); PA(16:1(9Z)/20:5(7Z,9Z,11E,13E,17Z)-3OH(5,6,15)); PA(16:1(9Z)/22:0); PA(16:1(9Z)/22:1(13Z)); PA(16:1(9Z)/22:2(13Z,16Z)); PA(16:1(9Z)/22:4(7Z,10Z,13Z,16Z)); PA(16:1(9Z)/22:5(4Z,7Z,10Z,13Z,16Z)); PA(16:1(9Z)/22:5(4Z,7Z,10Z,13Z,19Z)-O(16,17)); PA(16:1(9Z)/22:5(7Z,10Z,13Z,16Z,19Z)); PA(16:1(9Z)/22:6(4Z,7Z,10Z,12E,16Z,19Z)-OH(14)); PA(16:1(9Z)/22:6(4Z,7Z,10Z,13E,15E,19Z)-OH(17)); PA(16:1(9Z)/22:6(4Z,7Z,10Z,13Z,16Z,19Z)); PA(16:1(9Z)/22:6(4Z,7Z,11E,13Z,15E,19Z)-2OH(10S,17)); PA(16:1(9Z)/22:6(4Z,8Z,10Z,13Z,16Z,19Z)-OH(7)); PA(16:1(9Z)/22:6(5Z,7Z,10Z,13Z,16Z,19Z)-OH(4)); PA(16:1(9Z)/22:6(5Z,8E,10Z,13Z,15E,19Z)-2OH(7S, 17S)); PA(16:1(9Z)/24:0); PA(16:1(9Z)/24:1(15Z)); PA(16:1(9Z)/5-iso PGF2VI); PA(16:1(9Z)/6 keto-PGF1alpha); PA(16:1(9Z)/LTE4); PA(16:1(9Z)/PGD1); PA(16:1(9Z)/PGD2); PA(16:1(9Z)/PGE1); PA(16:1(9Z)/PGE2); PA(16:1(9Z)/PGF1alpha); PA(16:1(9Z)/PGF2alpha); PA(16:1(9Z)/PGJ2); PA(16:1(9Z)/TXB2); PA(17:0/18:1(12Z)-2OH(9,10)); PA(17:0/18:1(12Z)-O(9S,10R)); PA(17:0/18:1(9Z)-O(12,13)); PA(17:0/18:2(10E,12Z)+=O(9)); PA(17:0/18:2(9Z,11E)+=O(13)); PA(17:0/18:3(10,12,15)-OH(9)); PA(17:0/18:3(9,11,15)-OH(13)); PA(17:0/20:3(5Z,11Z,14Z)-O(8,9)); PA(17:0/20:3(5Z,8Z,11Z)-O(14R,15S)); PA(17:0/20:3(5Z,8Z,14Z)-O(11S,12R)); PA(17:0/20:3(6,8,11)-OH(5)); PA(17:0/20:3(8Z,11Z,14Z)-2OH(5,6)); PA(17:0/20:3(8Z,11Z,14Z)-O(5,6)); PA(17:0/20:4(5E,8Z,12Z,14Z)-OH(11R)); PA(17:0/20:4(5Z,7E,11Z,14Z)-OH(9)); PA(17:0/20:4(5Z,8Z,10E,14Z)-OH(12S)); PA(17:0/20:4(5Z,8Z,11Z,13E)+=O(15)); PA(17:0/20:4(5Z,8Z,11Z,13E)-OH(15S)); PA(17:0/20:4(5Z,8Z,11Z,14Z)-OH(16R)); PA(17:0/20:4(5Z,8Z,11Z,14Z)-OH(17)); PA(17:0/20:4(5Z,8Z,11Z,14Z)-OH(18R)); PA(17:0/20:4(5Z,8Z,11Z,14Z)-OH(19S)); PA(17:0/20:4(5Z,8Z,11Z,14Z)-OH(20)); PA(17:0/20:4(6E,8Z,11Z,13E)-2OH(5S,15S)); PA(17:0/20:4(6E,8Z,11Z,14Z)+=O(5)); PA(17:0/20:4(6E,8Z,11Z,14Z)-OH(5S)); PA(17:0/20:4(6Z,8E,10E,14Z)-2OH(5S,12R)); PA(17:0/20:4(7E,9E,11Z,13E)-3OH(5S,6R,15S)); PA(17:0/20:4(8Z,11Z,14Z,17Z)-2OH(5S,6R)); PA(17:0/20:5(5Z,8Z,10E,14Z,17Z)-OH(12)); PA(17:0/20:5(5Z,8Z,11Z,14Z,16E)-OH(18)); PA(17:0/20:5(5Z,8Z,11Z,14Z,16E)-OH(18R)); PA(17:0/20:5(6E,8Z,11Z,14Z,17Z)-OH(5)); PA(17:0/20:5(7Z,9Z,11E,13E,17Z)-3OH(5,6,15)); PA(17:0/22:5(4Z,7Z,10Z,13Z,19Z)-O(16,17)); PA(17:0/22:6(4Z,7Z,10Z,12E,16Z,19Z)-OH(14)); PA(17:0/22:6(4Z,7Z,10Z,13E,15E,19Z)-OH(17)); PA(17:0/22:6(4Z,7Z,11E,13Z,15E,19Z)-2OH(10S,17)); PA(17:0/22:6(4Z,8Z,10Z,13Z,16Z,19Z)-OH(7)); PA(17:0/22:6(5Z,7Z,10Z,13Z,16Z,19Z)-OH(4)); PA(17:0/22:6(5Z,8E,10Z,13Z,15E,19Z)-2OH(7S, 17S)); PA(17:0/5-iso PGF2VI); PA(17:0/6 keto-PGF1alpha); PA(17:0/LTE4); PA(17:0/PGD1); PA(17:0/PGD2); PA(17:0/PGE1); PA(17:0/PGE2); PA(17:0/PGF1alpha); PA(17:0/PGF2alpha); PA(17:0/PGJ2); PA(17:0/TXB2); PA(18:0/14:0); PA(18:0/14:1(9Z)); PA(18:0/15:0); PA(18:0/16:0); PA(18:0/16:1(9Z)); PA(18:0/18:1(12Z)-2OH(9,10)); PA(18:0/18:1(12Z)-O(9S,10R)); PA(18:0/18:1(9Z)-O(12,13)); PA(18:0/18:2(10E,12Z)+=O(9)); PA(18:0/18:2(9Z,11E)+=O(13)); PA(18:0/18:3(10,12,15)-OH(9)); PA(18:0/18:3(6Z,9Z,12Z)); PA(18:0/18:3(9,11,15)-OH(13)); PA(18:0/18:3(9Z,12Z,15Z)); PA(18:0/18:4(6Z,9Z,12Z,15Z)); PA(18:0/20:0); PA(18:0/20:1(11Z)); PA(18:0/20:2(11Z,14Z)); PA(18:0/20:3(5Z,11Z,14Z)-O(8,9)); PA(18:0/20:3(5Z,8Z,11Z)); PA(18:0/20:3(5Z,8Z,11Z)-O(14R,15S)); PA(18:0/20:3(5Z,8Z,14Z)-O(11S,12R)); PA(18:0/20:3(6,8,11)-OH(5)); PA(18:0/20:3(8Z,11Z,14Z)); PA(18:0/20:3(8Z,11Z,14Z)-2OH(5,6)); PA(18:0/20:3(8Z,11Z,14Z)-O(5,6)); PA(18:0/20:4(5E,8Z,12Z,14Z)-OH(11R)); PA(18:0/20:4(5Z,7E,11Z,14Z)-OH(9)); PA(18:0/20:4(5Z,8Z,10E,14Z)-OH(12S)); PA(18:0/20:4(5Z,8Z,11Z,13E)+=O(15)); PA(18:0/20:4(5Z,8Z,11Z,13E)-OH(15S)); PA(18:0/20:4(5Z,8Z,11Z,14Z)); PA(18:0/20:4(5Z,8Z,11Z,14Z)-OH(16R)); PA(18:0/20:4(5Z,8Z,11Z,14Z)-OH(17)); PA(18:0/20:4(5Z,8Z,11Z,14Z)-OH(18R)); PA(18:0/20:4(5Z,8Z,11Z,14Z)-OH(19S)); PA(18:0/20:4(5Z,8Z,11Z,14Z)-OH(20)); PA(18:0/20:4(6E,8Z,11Z,13E)-2OH(5S,15S)); PA(18:0/20:4(6E,8Z,11Z,14Z)+=O(5)); PA(18:0/20:4(6E,8Z,11Z,14Z)-OH(5S)); PA(18:0/20:4(6Z,8E,10E,14Z)-2OH(5S,12R)); PA(18:0/20:4(7E,9E,11Z,13E)-3OH(5S,6R,15S)); PA(18:0/20:4(8Z,11Z,14Z,17Z)); PA(18:0/20:4(8Z,11Z,14Z,17Z)-2OH(5S,6R)); PA(18:0/20:5(5Z,8Z,10E,14Z,17Z)-OH(12)); PA(18:0/20:5(5Z,8Z,11Z,14Z,16E)-OH(18)); PA(18:0/20:5(5Z,8Z,11Z,14Z,16E)-OH(18R)); PA(18:0/20:5(5Z,8Z,11Z,14Z,17Z)); PA(18:0/20:5(6E,8Z,11Z,14Z,17Z)-OH(5)); PA(18:0/20:5(7Z,9Z,11E,13E,17Z)-3OH(5,6,15)); PA(18:0/22:0); PA(18:0/22:1(13Z)); PA(18:0/22:2(13Z,16Z)); PA(18:0/22:4(7Z,10Z,13Z,16Z)); PA(18:0/22:5(4Z,7Z,10Z,13Z,16Z)); PA(18:0/22:5(4Z,7Z,10Z,13Z,19Z)-O(16,17)); PA(18:0/22:5(7Z,10Z,13Z,16Z,19Z)); PA(18:0/22:6(4Z,7Z,10Z,12E,16Z,19Z)-OH(14)); PA(18:0/22:6(4Z,7Z,10Z,13E,15E,19Z)-OH(17)); PA(18:0/22:6(4Z,7Z,10Z,13Z,16Z,19Z)); PA(18:0/22:6(4Z,7Z,11E,13Z,15E,19Z)-2OH(10S,17)); PA(18:0/22:6(4Z,8Z,10Z,13Z,16Z,19Z)-OH(7)); PA(18:0/22:6(5Z,7Z,10Z,13Z,16Z,19Z)-OH(4)); PA(18:0/22:6(5Z,8E,10Z,13Z,15E,19Z)-2OH(7S, 17S)); PA(18:0/24:0); PA(18:0/24:1(15Z)); PA(18:0/5-iso PGF2VI); PA(18:0/6 keto-PGF1alpha); PA(18:0/LTE4); PA(18:0/PGD1); PA(18:0/PGD2); PA(18:0/PGE1); PA(18:0/PGE2); PA(18:0/PGF1alpha); PA(18:0/PGF2alpha); PA(18:0/PGJ2); PA(18:0/TXB2); PA(18:1(11Z)/14:0); PA(18:1(11Z)/14:1(9Z)); PA(18:1(11Z)/15:0); PA(18:1(11Z)/16:0); PA(18:1(11Z)/16:1(9Z)); PA(18:1(11Z)/18:0); PA(18:1(11Z)/18:1(12Z)-2OH(9,10)); PA(18:1(11Z)/18:1(12Z)-O(9S,10R)); PA(18:1(11Z)/18:1(9Z)-O(12,13)); PA(18:1(11Z)/18:2(10E,12Z)+=O(9)); PA(18:1(11Z)/18:2(9Z,11E)+=O(13)); PA(18:1(11Z)/18:2(9Z,12Z)); PA(18:1(11Z)/18:3(10,12,15)-OH(9)); PA(18:1(11Z)/18:3(6Z,9Z,12Z)); PA(18:1(11Z)/18:3(9,11,15)-OH(13)); PA(18:1(11Z)/18:3(9Z,12Z,15Z)); PA(18:1(11Z)/18:4(6Z,9Z,12Z,15Z)); PA(18:1(11Z)/20:0); PA(18:1(11Z)/20:1(11Z)); PA(18:1(11Z)/20:2(11Z,14Z)); PA(18:1(11Z)/20:3(5Z,11Z,14Z)-O(8,9)); PA(18:1(11Z)/20:3(5Z,8Z,11Z)); PA(18:1(11Z)/20:3(5Z,8Z,11Z)-O(14R,15S)); PA(18:1(11Z)/20:3(5Z,8Z,14Z)-O(11S,12R)); PA(18:1(11Z)/20:3(6,8,11)-OH(5)); PA(18:1(11Z)/20:3(8Z,11Z,14Z)); PA(18:1(11Z)/20:3(8Z,11Z,14Z)-2OH(5,6)); PA(18:1(11Z)/20:3(8Z,11Z,14Z)-O(5,6)); PA(18:1(11Z)/20:4(5E,8Z,12Z,14Z)-OH(11R)); PA(18:1(11Z)/20:4(5Z,7E,11Z,14Z)-OH(9)); PA(18:1(11Z)/20:4(5Z,8Z,10E,14Z)-OH(12S))

Protein: Probable phospholipid-transporting ATPase VA (gene ATP10A, UniProt O60312, HMDBP01169, locus 15q11.2); also called ATPase class V type 10A, Aminophospholipid translocase VA (part 12 of 22)